Generated from BioCyc Pathway/Genome Database (SystemsBioinformatics/pub-data): ARGSYN-PWY, ARGSYNBSUB-PWY, PWY-5686, PWY0-162, PWY-7211
Organism: Pseudomonas putida KT2440
5 reactions and 2 genes.

reaction | equation | compartment | EC | gene rule | PMID
RXN-16909 | hydrogencarbonate + ATP → carboxyphosphate + ADP | CCO-CYTOSOL | - | (PP_4723) or (PP_4724) | -
RXN-16910 | carboxyphosphate + ammonium → carbamate + phosphate + 2 H+ | CCO-CYTOSOL | - | (PP_4723) or (PP_4724) | -
ATP:carbamate phosphotransferase | carbamate + ATP → carbamoyl phosphate + ADP | CCO-CYTOSOL | 2.7.2.- | (PP_4723) or (PP_4724) | -
rxn07456 | hydrogencarbonate + ammonium + 2 ATP → carbamoyl phosphate + phosphate + 2 ADP + 2 H+ | CCO-CYTOSOL | 6.3.4.16 | (PP_4723) or (PP_4724) | -
Carbon-dioxide:L-glutamine amido-ligase (ADP-forming, | L-glutamine + hydrogencarbonate + 2 ATP + H2O → carbamoyl phosphate + L-glutamate + phosphate + 2 ADP + 2 H+ | CCO-CYTOSOL | 6.3.5.5 | (PP_4724) or (PP_4723) | -

Genes: PP_4723, PP_4724